One subsystem of MAG4 (Sahak212/metabolic_models), a genome-scale metabolic model of an organism or community that the file does not name: 23 reactions and 1 gene.

reaction | equation | compartment | EC | gene rule | PMID
2,5-dioxopentanoate:NADP+ 5-oxidoreductase | H2O + NADP + 2,5-Dioxopentanoate <=> 2 H+ + 2-Oxoglutarate + NADPH | cytosol | 1.2.1.3, 1.1.1.70 | contig_2_268460_271009 | -
3-aminopropanal:NAD+ oxidoreductase | 2 H+ + NADH + beta-Alanine <=> H2O + NAD + 3-Aminopropanal | cytosol | 1.2.1.3, 1.1.1.70 | contig_2_268460_271009 | -
D-Glyceraldehyde:NAD+ oxidoreductase | H2O + NAD + D-Glyceraldehyde => 2 H+ + NADH + Glycerate | cytosol | 1.2.1.3, 1.1.1.70 | contig_2_268460_271009 | -
4-Aminobutyraldehyde:NAD+ oxidoreductase | H2O + NADP + 4-Aminobutanal => 2 H+ + NADPH + GABA | cytosol | 1.2.1.3, 1.1.1.70 | contig_2_268460_271009 | -
4-aminobutanal:NAD+ 1-oxidoreductase | H2O + NAD + 4-Aminobutanal => 2 H+ + NADH + GABA | cytosol | 1.2.1.3, 1.1.1.70 | contig_2_268460_271009 | -
Indole-3-acetaldehyde:NAD+ oxidoreductase | H2O + NAD + Indoleacetaldehyde <=> 2 H+ + NADH + Indoleacetate | cytosol | 1.2.1.3, 1.1.1.70 | contig_2_268460_271009 | -
2-Propyn-1-al:NAD+ oxidoreductase | H2O + NAD + 2-Propyn-1-al <=> 2 H+ + NADH + Propynoate | cytosol | 1.2.1.3, 1.1.1.70 | contig_2_268460_271009 | -
D-Glucuronolactone:NAD+ oxidoreductase | 2 H2O + NAD + Glucurone => 3 H+ + NADH + D-Glucarate | cytosol | 1.2.1.3, 1.1.1.70 | contig_2_268460_271009 | -
4-Trimethylammoniobutanal:NAD+ 1-oxidoreductase | H2O + NAD + 4-Trimethylammoniobutanal <=> 2 H+ + NADH + gamma-butyrobetaine | cytosol | 1.2.1.3, 1.1.1.70 | contig_2_268460_271009 | -
3,4-Dihydroxyphenylacetaldehyde:NAD+ oxidoreductase | H2O + NAD + Protocatechuatealdehyde <=> 2 H+ + NADH + Homoprotocatechuate | cytosol | 1.2.1.3, 1.1.1.70 | contig_2_268460_271009 | -
(S)-Methylmalonate semialdehyde:NAD+ oxidoreductase | H2O + NAD + 3-Oxo-2-methylpropanoate <=> 2 H+ + NADH + Methylmalonate | cytosol | 1.2.1.3, 1.1.1.70 | contig_2_268460_271009 | -
Imidazole acetaldehyde:NAD+ oxidoreductase | H2O + NAD + Imidazole acetaldehyde <=> 2 H+ + NADH + 4-Imidazoleacetate | cytosol | 1.2.1.3, 1.1.1.70 | contig_2_268460_271009 | -
3alpha,7alpha-Dihydroxy-5beta-cholestan-26-al:NAD+ oxidoreductase | H2O + NAD + 3alpha,7alpha-Dihydroxy-5beta-cholestan-26-al <=> 2 H+ + NADH + 3alpha,7alpha-Dihydroxy-5beta-cholestanate | cytosol | 1.2.1.3, 1.1.1.70 | contig_2_268460_271009 | -
3,4-Dihydroxymandelaldehyde:NAD+ oxidoreductase | H2O + NAD + 3,4-Dihydroxymandelaldehyde <=> 2 H+ + NADH + Dihydroxymandelic acid | cytosol | 1.2.1.3, 1.1.1.70 | contig_2_268460_271009 | -
3-Methoxy-4-hydroxyphenylglycolaldehyde:NAD+ oxidoreductase | H2O + NAD + 3-Methoxy-4-hydroxyphenylglycolaldehyde <=> 2 H+ + NADH + Vanillylmandelic acid | cytosol | 1.2.1.3, 1.1.1.70 | contig_2_268460_271009 | -
5-Hydroxyindoleacetaldehyde:NAD+ oxidoreductase | H2O + NAD + 5-Hydroxyindoleacetaldehyde <=> 2 H+ + NADH + 5-Hydroxyindoleacetate | cytosol | 1.2.1.3, 1.1.1.70 | contig_2_268460_271009 | -
N4-Acetylaminobutanal:NAD+ oxidoreductase | H2O + NAD + N4-Acetylaminobutanal <=> 2 H+ + NADH + 4-Acetamidobutanoate | cytosol | 1.2.1.3, 1.1.1.70 | contig_2_268460_271009 | -
Chloroacetaldehyde:NAD+ oxidoreductase | H2O + NAD + 2-Chloroethanal <=> 2 H+ + NADH + Chloroacetic acid | cytosol | 1.2.1.3, 1.1.1.70 | contig_2_268460_271009 | -
Aldehyde:NAD+ oxidoreductase | H2O + NAD + Perillaldehyde <=> 2 H+ + NADH + Perillic acid | cytosol | 1.2.1.3, 1.1.1.70 | contig_2_268460_271009 | -
1-octanal dehydrogenase (NAD+) | H2O + NAD + octanal <=> 2 H+ + NADH + octanoate | cytosol | 1.2.1.3, 1.1.1.70 | contig_2_268460_271009 | -
fatty aldehyde dehydrogenase | H2O + NAD + 1-Octanal <=> 2 H+ + NADH + octanoate | cytosol | 1.2.1.3, 1.1.1.70 | contig_2_268460_271009 | -
3-Butyn-1-al:NAD+ oxidoreductase | H2O + NAD + 3-Butyn-1-al <=> 2 H+ + NADH + 3-Butynoate | cytosol | 1.2.1.3, 1.1.1.70 | contig_2_268460_271009 | -
ALDEHYDE DEHYDROGENASE | H2O + NAD + 2-Oxopropanal => 2 H+ + Pyruvate + NADH | cytosol | 1.2.1.3, 1.1.1.70 | contig_2_268460_271009 | -

Subsystem: dopamine degradation